4-oxopentanoate degradation in an organism or community that the file does not name
Subsystem of CC (cumbof/muODE), a genome-scale metabolic model of an organism or community that the file does not name. It holds 21 reactions and 3 genes.

- CoA + 3-Oxoadipyl-CoA -> Acetyl-CoA + Succinyl-CoA in the cytosol. Succinyl-CoA:acetyl-CoA C-acyltransferase (EC 2.3.1.16, 2.3.1.9), encoded by CP102277_1_854 or CP102277_1_857.
- 2 Acetyl-CoA <-> CoA + Acetoacetyl-CoA in the cytosol. Acetyl-CoA:acetyl-CoA C-acetyltransferase (EC 2.3.1.16, 2.3.1.9), encoded by CP102277_1_854 or CP102277_1_857.
- 2 H+ + NADPH + Acetoacetyl-CoA -> NADP + 3-Hydroxybutanoyl-CoA in the cytosol. (S)-3-Hydroxybutanoyl-CoA:NADP+ oxidoreductase (EC 1.1.1.157), encoded by CP102277_1_859.
- Acetyl-CoA + Propionyl-CoA <-> CoA + 2-Methylacetoacetyl-CoA in the cytosol. acetyl-CoA:propanoyl-CoA 2-C-acetyltransferase (EC 2.3.1.16, 2.3.1.9), encoded by CP102277_1_854 or CP102277_1_857.
- Acetyl-CoA + Butyryl-CoA <-> CoA + 3-Oxohexanoyl-CoA in the cytosol. butanoyl-CoA:acetyl-CoA C-butanoyltransferase (EC 2.3.1.16, 2.3.1.9), encoded by CP102277_1_854 or CP102277_1_857.
- Acetyl-CoA + Octanoyl-CoA <-> CoA + 3-Oxodecanoyl-CoA in the cytosol. Octanoyl-CoA:acetyl-CoA C-acyltransferase (EC 2.3.1.16, 2.3.1.9), encoded by CP102277_1_854 or CP102277_1_857.
- Acetyl-CoA + Myristoyl-CoA <-> CoA + 3-Oxopalmitoyl-CoA in the cytosol. myristoyl-CoA:acetylCoA C-myristoyltransferase (EC 2.3.1.16, 2.3.1.9), encoded by CP102277_1_854 or CP102277_1_857.
- Acetyl-CoA + Decanoyl-CoA <-> CoA + 3-Oxododecanoyl-CoA in the cytosol. Decanoyl-CoA:acetyl-CoA C-acyltransferase (EC 2.3.1.16, 2.3.1.9), encoded by CP102277_1_854 or CP102277_1_857.
- Acetyl-CoA + Hexanoyl-CoA <-> CoA + 3-Oxooctanoyl-CoA in the cytosol. Hexanoyl-CoA:acetyl-CoA C-acyltransferase (EC 2.3.1.16, 2.3.1.9), encoded by CP102277_1_854 or CP102277_1_857.
- CoA + Benzoyl acetyl-CoA <-> H+ + Acetyl-CoA + Benzoyl-CoA in the cytosol. rxn03796 (EC 2.3.1.16, 2.3.1.9), encoded by CP102277_1_854 or CP102277_1_857.
- Acetyl-CoA + Acyl-CoA <-> CoA + 3-Oxoacyl-CoA in the cytosol. Acyl-CoA:acetyl-CoA C-acyltransferase (EC 2.3.1.16, 2.3.1.9), encoded by CP102277_1_854 or CP102277_1_857.
- Acetyl-CoA + Lauroyl-CoA <-> CoA + 3-Oxotetradecanoyl-CoA in the cytosol. Lauroyl-CoA:acetyl-CoA C-acyltransferase (EC 2.3.1.16, 2.3.1.9), encoded by CP102277_1_854 or CP102277_1_857.
- Acetyl-CoA + OPC6-CoA <-> CoA + 3-Oxo-OPC8-CoA in the cytosol. rxn07681 (EC 2.3.1.16, 2.3.1.9), encoded by CP102277_1_854 or CP102277_1_857.
- Acetyl-CoA + OPC4-CoA <-> CoA + 3-Oxo-OPC6-CoA in the cytosol. rxn07685 (EC 2.3.1.16, 2.3.1.9), encoded by CP102277_1_854 or CP102277_1_857.
- Acetyl-CoA + (+)-7-Isojasmonic acid CoA <-> CoA + 3-Oxo-OPC4-CoA in the cytosol. rxn07689 (EC 2.3.1.16, 2.3.1.9), encoded by CP102277_1_854 or CP102277_1_857.
- Acetyl-CoA + (4Z,7Z,10Z,13Z,16Z,19Z)-Docosahexaenoyl-CoA <-> CoA + (6Z,9Z,12Z,15Z,18Z,21Z)-3-Oxotetracosahexa-6,9,12,15,18,21-enoyl-CoA in the cytosol. rxn07727 (EC 2.3.1.16, 2.3.1.9), encoded by CP102277_1_854 or CP102277_1_857.
- Acetyl-CoA + (4Z,7Z,10Z,13Z,16Z)-Docosapentaenoyl-CoA <-> CoA + (6Z,9Z,12Z,15Z,18Z)-3-Oxotetracosapenta-6,9,12,15,18-enoyl-CoA in the cytosol. rxn07743 (EC 2.3.1.16, 2.3.1.9), encoded by CP102277_1_854 or CP102277_1_857.
- CoA + 7-Methyl-3-oxo-6-octenoyl-CoA <-> Acetyl-CoA + 5-Methylhex-4-enoyl-CoA in the cytosol. 7-methyl-3-oxo-6-octenoyl-CoA:acetyl-CoA C-acyltransferase (EC 2.3.1.16, 2.3.1.9), encoded by CP102277_1_854 or CP102277_1_857.
- CoA + 5-Methyl-3-oxo-4-hexenoyl-CoA <-> H+ + Acetyl-CoA + Dimethylacryloyl-CoA in the cytosol. 3-methylcrotonyl-CoA:acetyl-CoA C-acyltransferase (EC 2.3.1.16, 2.3.1.9), encoded by CP102277_1_854 or CP102277_1_857.
- CoA + 3alpha,7alpha-Dihydroxy-5beta-24-oxocholestanoyl-CoA -> Propionyl-CoA + Chenodeoxyglycocholoyl-CoA in the cytosol. acetyl-CoA C-acyltransferase, putative / 3-ketoacyl-CoA thiolase, putative (EC 2.3.1.16, 2.3.1.9), encoded by CP102277_1_854 or CP102277_1_857.
- CoA + 3-Oxostearoyl-CoA -> H+ + Acetyl-CoA + Palmitoyl-CoA in the cytosol. 3-ketoacyl-CoA thiolase (EC 2.3.1.16, 2.3.1.9), encoded by CP102277_1_854 or CP102277_1_857.